Vitamins and Cofactor Biosynthesis in an organism or community that the file does not name
Subsystem of C1R06 (sirno/niche_expansion_data), a genome-scale metabolic model of an organism or community that the file does not name. It holds 5 reactions and 3 genes.
The model file names no subsystems; reactions are grouped by the subsystem or pathway that their identifiers have in BiGG, VMH, KEGG or MetaCyc, so a group may be only a fragment of its pathway.

1. Acyl Carrier Protein Synthase, EC 3.6.1.-
   CoA + H2O -> 2 H+ + Pantetheine 4'-phosphate + Adenosine 3',5'-bisphosphate  (cytosol)
   Genes: SEED_fig_6666666_304724_peg_21

2. Hydroxymethylpyrimidine kinase (CTP)
   4-Amino-5-hydroxymethyl-2-methylpyrimidine + CTP -> 4-Amino-2-methyl-5-phosphomethylpyrimidine + CDP + H+  (cytosol)
   Genes: SEED_fig_6666666_304724_peg_3132

3. Hydroxymethylpyrimidine kinase (UTP)
   4-Amino-5-hydroxymethyl-2-methylpyrimidine + UTP -> 4-Amino-2-methyl-5-phosphomethylpyrimidine + H+ + UDP  (cytosol)
   Genes: SEED_fig_6666666_304724_peg_3132

4. Hydroxymethylpyrimidine kinase (GTP)
   4-Amino-5-hydroxymethyl-2-methylpyrimidine + GTP -> 4-Amino-2-methyl-5-phosphomethylpyrimidine + GDP + H+  (cytosol)
   Genes: SEED_fig_6666666_304724_peg_3132

5. Phosphopantothenate-cysteine ligase, EC 6.3.2.5
   D-4'-Phosphopantothenate + CTP + L-Cysteine -> N-((R)-4-Phosphopantothenoyl)-L-cysteine + CDP + H+ + Phosphate  (cytosol)
   Genes: SEED_fig_6666666_304724_peg_609